One subsystem of 1262755.0 (lanl/friendlyNets), a genome-scale metabolic model of Blautia sp. CAG:237: 4 reactions and 6 genes.
The model file names no subsystems; reactions are grouped by the subsystem or pathway that their identifiers have in BiGG, VMH, KEGG or MetaCyc, so a group may be only a fragment of its pathway.

reaction | equation | compartment | EC | gene rule | PMID
ATP:D-fructose-1-phosphate 6-phosphotransferase | ATP + D-fructose-1-phosphate => ADP + H+ + D-fructose-1,6-bisphosphate | cytosol | 2.7.1.56 | CDB77291.1 or CDB78050.1 or CDB76521.1 | -
ATP:L-rhamnulose 1-phosphotransferase | L-Rhamnulose + ATP => L-Rhamnulose 1-phosphate + ADP + H+ | cytosol | 2.7.1.5 | CDB76455.1 | -
L-Rhamnulose-1-phosphate lactaldehyde-lyase | L-Rhamnulose 1-phosphate <=> Glycerone-phosphate + L-Lactaldehyde | cytosol | 4.1.2.19 | CDB78617.1 | -
D-Fructose 1-phosphate D-glyceraldehyde-3-phosphate-lyase | D-fructose-1-phosphate <=> D-Glyceraldehyde + Glycerone-phosphate | cytosol | 4.1.2.13 | CDB78017.1 | -

Subsystem: Fructose and mannose metabolism